Selenocompound metabolism - Colwellia sp. Arc7-D
KEGG pathway cola00450
Organism: Colwellia sp. Arc7-D (Prokaryotes > Bacteria > other Gammaproteobacteria > Colwellia)
The steps and any description are KEGG's general ones. This genome's genes are matched to them by orthology.
Only part of this genome's gene assignments is listed here.
Class: Metabolism > Metabolism of other amino acids

Reactions:
- L-Selenocysteine => L-Selenocystathionine. O-Phosphorylhomoserine + L-Selenocysteine <=> L-Selenocystathionine + Orthophosphate (R04944, EC 2.5.1.48). Catalysed by cystathionine gamma-synthase: metB (DBO93_01505).
- L-Selenocystathionine => Selenohomocysteine. L-Selenocystathionine + H2O <=> Selenohomocysteine + Ammonia + Pyruvate (R04941, EC 4.4.1.13). Catalysed by cysteine-S-conjugate beta-lyase: DBO93_10005.
- Selenohomocysteine => L-Selenomethionine. Selenohomocysteine + 5-Methyltetrahydropteroyltri-L-glutamate <=> L-Selenomethionine + Tetrahydropteroyltri-L-glutamate (R09365, EC 2.1.1.13, 2.1.1.14). Catalysed by 5-methyltetrahydrofolate--homocysteine methyltransferase: DBO93_13100; 5-methyltetrahydropteroyltriglutamate--homocysteine methyltransferase: DBO93_02795.
- L-Selenomethionine => Methaneselenol. L-Selenomethionine + H2O <=> Methaneselenol + Ammonia + 2-Oxobutanoate (R04770, EC 4.4.1.11). Catalysed by methionine-gamma-lyase: megL (DBO93_05165).
- L-Selenomethionine => Selenomethionyl-tRNA(Met). ATP + L-Selenomethionine + tRNA(Met) <=> AMP + Diphosphate + Selenomethionyl-tRNA(Met) (R04773, EC 6.1.1.10). Catalysed by methionyl-tRNA synthetase: metG (DBO93_05920).
- L-Selenocysteine => L-Selenocystathionine. O-Succinyl-L-homoserine + L-Selenocysteine <=> L-Selenocystathionine + Succinate (R04946, EC 2.5.1.48). Catalysed by cystathionine gamma-synthase: metB.
- Selenite => Hydrogen selenide. Hydrogen selenide + 3 NADP+ + 3 H2O <=> Selenite + 3 NADPH + 5 H+ (R03596, EC 1.8.1.9). Catalysed by thioredoxin reductase (NADPH): trxB (DBO93_08890).
- Methylselenic acid => Methaneselenol. 2 NADPH + 2 H+ + Methylselenic acid <=> 2 NADP+ + 2 H2O + Methaneselenol (R09372, EC 1.8.1.9). Catalysed by thioredoxin reductase (NADPH): trxB.
